Propanoate metabolism in Helicobacter pylori J99
Subsystem of AGORA2 Helicobacter pylori J99, a genome-scale metabolic model of Helicobacter pylori J99, version 2.01. It holds 6 reactions and 9 genes.
Reactions are grouped by the subsystem they have in other AGORA2 strains.

reaction | equation | compartment | EC | gene rule | PMID
MMCOAH: (S)-Methylmalonyl-CoA hydrolase | H2O + (S)-methylmalonyl-CoA(5-) <-> Methylmalonate + CoA + H+ | cytoplasm | - | YH61_RS00645 | -
MMSAD5: 3-Oxopropanoate:NADP+ oxidoreductase (decarboxylating, CoA-acetylating) | CoA + 3-oxopropanoate + NADP+ <-> H+ + Malonyl-CoA + NADPH | cytoplasm | - | WP_000860865.1 or YH61_RS06935 | -
MALCOAPYRCT: Malonyl CoA pyruvate carboxytransferase | Malonyl-CoA + Pyruvate <-> Acetyl-CoA + Oxaloacetate | cytoplasm | - | YH61_RS03135 or WP_001124645.1 | -
PYRCT: S 2 Methyl 3 oxopropanoyl CoA pyruvate carboxyltransferase | (S)-methylmalonyl-CoA(5-) + Pyruvate <-> Oxaloacetate + Propanoyl-CoA | cytoplasm | - | WP_001124645.1 or YH61_RS03135 | -
PTA2: Phosphate acetyltransferase | phosphate + Propanoyl-CoA -> CoA + Propanoyl phosphate | cytoplasm | 2.3.1.8 | WP_001191463.1 or YH61_RS00555 | -
PPAKr: Propionate kinase | ADP + Propanoyl phosphate <-> ATP + Propionate | cytoplasm | 2.7.2.1 | WP_000404800.1 or YH61_RS00560 | -